One subsystem of Homo sapiens (matthiaskoenig/cy3sbml), a genome-scale metabolic model of Homo sapiens: 7 reactions and 3 genes.

1. UDP-glucuronate glucuronohydrolase, EC 2.4.1.17, 3.2.1
   H2O + UDP-D-glucuronate -> D-Glucuronate + H+ + UDP  (cytosol)

2. Gulonate dehydrogenase, EC 1.1.1.19, 1.1.1.2
   D-Glucuronate + H+ + Nicotinamide adenine dinucleotide phosphate - reduced <-> Guln c + Nicotinamide adenine dinucleotide phosphate  (cytosol)

3. L-gulonate 3-dehydrogenase, EC 1.1.1.45
   Guln c + Nicotinamide adenine dinucleotide <-> 3-Dehydro-L-gulonate + H+ + Nicotinamide adenine dinucleotide - reduced  (cytosol)
   Genes: CRYL1

4. Dehydro-L-gulonate decarboxylase, EC 4.1.1.34
   3-Dehydro-L-gulonate + H+ <-> CO2 + L-Xylulose  (cytosol)

5. Xylulose reductase, EC 1.1.1.10
   H+ + Nicotinamide adenine dinucleotide phosphate - reduced + L-Xylulose <-> Nicotinamide adenine dinucleotide phosphate + Xylitol C5H12O5  (cytosol)
   Genes: DCXR [Dcxr_AT1]

6. Xylitol dehydrogenase  D xyulose forming, EC 1.1.1.14, 1.1.1.9
   Nicotinamide adenine dinucleotide + Xylitol C5H12O5 <-> H+ + Nicotinamide adenine dinucleotide - reduced + D-Xylulose  (cytosol)

7. Xylulokinase, EC 2.7.1.17
   ATP + D-Xylulose -> ADP + H+ + D-Xylulose 5-phosphate  (cytosol)
   Genes: XYLB [Xylb_AT1]

Genes: CRYL1, XYLB, DCXR

Subsystem: Pentose and Glucuronate Interconversions